8. Metabolism of cofactors and vitamins in an organism or community that the file does not name (part 2 of 11)
Subsystem of Model Exported from COBRA Toolbox (lzh0321/dMORP-different-pH), a genome-scale metabolic model of an organism or community that the file does not name. It holds 1529 reactions and 554 genes.

reaction | equation | compartment | EC | gene rule | PMID
R0085_REV: D-Glucosamine 1-phosphate 1,6-phosphomutase (reversible) | D-Glucosamine-phosphate [cytoplasm] + 1.69993 prot-A0A8B4BXZ7 [unknownCompartment3] => D-Glucosamine1-phosphate [cytoplasm] | several | - | SAMN02745208_03036 | -
R0085: D-Glucosamine 1-phosphate 1,6-phosphomutase | D-Glucosamine1-phosphate [cytoplasm] + 1.69993 prot-A0A8B4BXZ7 [unknownCompartment3] => D-Glucosamine-phosphate [cytoplasm] | several | - | SAMN02745208_03036 | -
R0127_REV: beta-alanine:2-oxoglutarate aminotransferase (reversible) | 3-Oxopropanoate [cytoplasm] + L-Glutamate [cytoplasm] + 0.29002 prot-A0A8B4BRD9 [unknownCompartment3] => 2-Oxoglutarate [cytoplasm] + beta-Alanine [cytoplasm] | several | - | SAMN02745208_00913 | -
R0347: N2-Acetyl-L-ornithine:2-oxoglutarate aminotransferase | 2-Oxoglutarate [cytoplasm] + N-Acetylornithine [cytoplasm] + 7.78136 prot-A0A8B4BPQ5 [unknownCompartment3] => 2-Acetamido-5-oxopentanoate [cytoplasm] + L-Glutamate [cytoplasm] | several | - | SAMN02745208_00255 | -
R0347_REV: N2-Acetyl-L-ornithine:2-oxoglutarate aminotransferase (reversible) | 2-Acetamido-5-oxopentanoate [cytoplasm] + L-Glutamate [cytoplasm] + 7.78136 prot-A0A8B4BPQ5 [unknownCompartment3] => 2-Oxoglutarate [cytoplasm] + N-Acetylornithine [cytoplasm] | several | - | SAMN02745208_00255 | -
R0351_REV: L-Glutamate:NADP+ oxidoreductase (transaminating) (reversible) | 2-Oxoglutarate [cytoplasm] + H+ [cytoplasm] + L-Glutamine [cytoplasm] + NADPH [cytoplasm] + 1.51689 prot-A0A8B4BTU3 [unknownCompartment3] + 0.480952 prot-A0A8B4BTZ1 [unknownCompartment3] => 2 L-Glutamate [cytoplasm] + NADP [cytoplasm] | several | - | SAMN02745208_00672 and SAMN02745208_00674 | -
R0342: Acetyl-CoA:L-glutamate N-acetyltransferase | Acetyl-CoA [cytoplasm] + L-Glutamate [cytoplasm] + 55.5568 prot-A0A8B4BQE6 [unknownCompartment3] => CoA [cytoplasm] + N-Acetyl-L-glutamate [cytoplasm] | several | - | SAMN02745208_00257 | -
R0346_REV: N2-Acetyl-L-ornithine:L-glutamate N-acetyltransferase (reversible) | N-Acetyl-L-glutamate [cytoplasm] + Ornithine [cytoplasm] + 0.23416 prot-A0A8B4BQE6 [unknownCompartment3] => L-Glutamate [cytoplasm] + N-Acetylornithine [cytoplasm] | several | - | SAMN02745208_00257 | -
R0346: N2-Acetyl-L-ornithine:L-glutamate N-acetyltransferase | L-Glutamate [cytoplasm] + N-Acetylornithine [cytoplasm] + 0.217102 prot-A0A8B4BQE6 [unknownCompartment3] => N-Acetyl-L-glutamate [cytoplasm] + Ornithine [cytoplasm] | several | - | SAMN02745208_00257 | -
R0348: ATP:N-acetyl-L-glutamate 5-phosphotransferase | ATP [cytoplasm] + N-Acetyl-L-glutamate [cytoplasm] + 0.0412726 prot-A0A8B4BSV3 [unknownCompartment3] => ADP [cytoplasm] + n-acetylglutamyl-phosphate [cytoplasm] | several | - | SAMN02745208_00256 | -
R0349: N-Acetyl-L-glutamate-5-semialdehyde:NADP+ 5-oxidoreductase | H+ [cytoplasm] + NADPH [cytoplasm] + n-acetylglutamyl-phosphate [cytoplasm] + 7.19008 prot-A0A8B4BS79 [unknownCompartment3] => 2-Acetamido-5-oxopentanoate [cytoplasm] + NADP [cytoplasm] + Phosphate [cytoplasm] | several | - | SAMN02745208_00258 | -
R0349_REV: N-Acetyl-L-glutamate-5-semialdehyde:NADP+ 5-oxidoreductase (reversible) | 2-Acetamido-5-oxopentanoate [cytoplasm] + NADP [cytoplasm] + Phosphate [cytoplasm] + 2.92166 prot-A0A8B4BS79 [unknownCompartment3] => H+ [cytoplasm] + NADPH [cytoplasm] + n-acetylglutamyl-phosphate [cytoplasm] | several | - | SAMN02745208_00258 | -
R0344: Carbamoyl-phosphate:L-ornithine carbamoyltransferase | Carbamoylphosphate [cytoplasm] + Ornithine [cytoplasm] + 0.00284894 prot-A0A8B4BQI8 [unknownCompartment3] => Citrulline [cytoplasm] + Phosphate [cytoplasm] | several | - | SAMN02745208_00252 | -
R0344_REV: Carbamoyl-phosphate:L-ornithine carbamoyltransferase (reversible) | Citrulline [cytoplasm] + Phosphate [cytoplasm] + 1.22613 prot-A0A8B4BQI8 [unknownCompartment3] => Carbamoylphosphate [cytoplasm] + Ornithine [cytoplasm] | several | - | SAMN02745208_00252 | -
R0300: Carbamoyl-phosphate:L-aspartate carbamoyltransferase | Carbamoylphosphate [cytoplasm] + L-Aspartate [cytoplasm] + 0.0222502 prot-A0A8B4BU78 [unknownCompartment3] => N-Carbamoyl-L-aspartate [cytoplasm] + Phosphate [cytoplasm] | several | - | SAMN02745208_01639 | -
R0313_REV: (S)-Dihydroorotate amidohydrolase (reversible) | N-Carbamoyl-L-aspartate [cytoplasm] + 5.16375 prot-A0A8B4BVH6 [unknownCompartment3] => H2O [cytoplasm] + L-Dihydroorotate [cytoplasm] | several | - | SAMN02745208_01638 | -
R0307_EXP_1: (S)-Dihydroorotate:oxygen oxidoreductase | L-Dihydroorotate [cytoplasm] + NAD [cytoplasm] + 0.169494 prot-A0A8B4BU03 [unknownCompartment3] => H+ [cytoplasm] + NADH [cytoplasm] + Orotate [cytoplasm] | several | - | SAMN02745208_01635 | -
R0307_REV_EXP_1: (S)-Dihydroorotate:oxygen oxidoreductase (reversible) | H+ [cytoplasm] + NADH [cytoplasm] + Orotate [cytoplasm] + 0.296779 prot-A0A8B4BU03 [unknownCompartment3] => L-Dihydroorotate [cytoplasm] + NAD [cytoplasm] | several | - | SAMN02745208_01635 | -
R0307_EXP_2: (S)-Dihydroorotate:oxygen oxidoreductase | L-Dihydroorotate [cytoplasm] + NAD [cytoplasm] + 0.213457 prot-A0A8B4BW98 [unknownCompartment3] => H+ [cytoplasm] + NADH [cytoplasm] + Orotate [cytoplasm] | several | - | SAMN02745208_01634 | -
R0307_REV_EXP_2: (S)-Dihydroorotate:oxygen oxidoreductase (reversible) | H+ [cytoplasm] + NADH [cytoplasm] + Orotate [cytoplasm] + 0.373757 prot-A0A8B4BW98 [unknownCompartment3] => L-Dihydroorotate [cytoplasm] + NAD [cytoplasm] | several | - | SAMN02745208_01634 | -
R0313: (S)-Dihydroorotate amidohydrolase | H2O [cytoplasm] + L-Dihydroorotate [cytoplasm] + 2.97126 prot-A0A8B4BVH6 [unknownCompartment3] => N-Carbamoyl-L-aspartate [cytoplasm] | several | - | SAMN02745208_01638 | -
R0308: Orotidine-5-phosphate:pyrophosphate phosphoribosyltransferase | Orotate [cytoplasm] + PRPP [cytoplasm] + 0.5857 prot-A0A8B4BUA6 [unknownCompartment3] => Orotidylic-acid [cytoplasm] + PPi [cytoplasm] | several | - | SAMN02745208_01632 | -
R0295: Orotidine-5-phosphate carboxy-lyase | Orotidylic-acid [cytoplasm] + 0.0123553 prot-A0A8B4BXB5 [unknownCompartment3] => CO2 [cytoplasm] + UMP [cytoplasm] | several | - | SAMN02745208_01633 | -
R0308_REV: Orotidine-5-phosphate:pyrophosphate phosphoribosyltransferase (reversible) | Orotidylic-acid [cytoplasm] + PPi [cytoplasm] + 0.5857 prot-A0A8B4BUA6 [unknownCompartment3] => Orotate [cytoplasm] + PRPP [cytoplasm] | several | - | SAMN02745208_01632 | -
R0238: AMP:pyrophosphate phosphoribosyltransferase | Adenine [cytoplasm] + PRPP [cytoplasm] + 0.57461 prot-A0A8B4BT81 [unknownCompartment3] => AMP [cytoplasm] + PPi [cytoplasm] | several | - | SAMN02745208_01261 | -
R0247: IMP:pyrophosphate phosphoribosyltransferase | Hypoxanthine [cytoplasm] + PRPP [cytoplasm] + 0.249915 prot-A0A8B4BRZ3 [unknownCompartment3] => IMP [cytoplasm] + PPi [cytoplasm] | several | - | SAMN02745208_01007 | -
R0245: IMP 1,2-hydrolase (decyclizing) | H2O [cytoplasm] + IMP [cytoplasm] + 1.77642 prot-A0A8B4BSU8 [unknownCompartment3] => FAICAR [cytoplasm] | several | - | SAMN02745208_01319 | -
R0245_REV: IMP 1,2-hydrolase (decyclizing) (reversible) | FAICAR [cytoplasm] + 1.77642 prot-A0A8B4BSU8 [unknownCompartment3] => H2O [cytoplasm] + IMP [cytoplasm] | several | - | SAMN02745208_01319 | -
R0246: IMP:NAD+ oxidoreductase | H2O [cytoplasm] + IMP [cytoplasm] + NAD [cytoplasm] + 2.75498 prot-A0A8B4BWU3 [unknownCompartment3] => H+ [cytoplasm] + NADH [cytoplasm] + XMP [cytoplasm] | several | - | SAMN02745208_02518 | -
R0364: Xanthosine-5-phosphate:L-glutamine amido-ligase (AMP-forming) | ATP [cytoplasm] + H2O [cytoplasm] + L-Glutamine [cytoplasm] + XMP [cytoplasm] + 5.26967 prot-A0A8B4BZX6 [unknownCompartment3] => AMP [cytoplasm] + GMP [cytoplasm] + L-Glutamate [cytoplasm] + PPi [cytoplasm] | several | - | SAMN02745208_02533 | -
R0240: ATP:(d)GMP phosphotransferase | ATP [cytoplasm] + GMP [cytoplasm] + 0.00435074 prot-A0A8B4BVN9 [unknownCompartment3] => ADP [cytoplasm] + GDP [cytoplasm] | several | - | SAMN02745208_02225 | -
R0248: NADH:guanosine-5-phosphate oxidoreductase(deaminating) | GMP [cytoplasm] + H+ [cytoplasm] + NADPH [cytoplasm] + 36.0079 prot-A0A8B4BV33 [unknownCompartment3] => IMP [cytoplasm] + NADP [cytoplasm] + NH3 [cytoplasm] | several | - | SAMN02745208_01171 | -
R0249: IMP:L-aspartate ligase (GDP-forming) | GTP [cytoplasm] + IMP [cytoplasm] + L-Aspartate [cytoplasm] + 2.4 prot-A0A8B4BU99 [unknownCompartment3] => Adenylosuccinate [cytoplasm] + GDP [cytoplasm] + Phosphate [cytoplasm] | several | - | SAMN02745208_01797 | -
R0244: N6-(1,2-Dicarboxyethyl)AMP AMP-lyase | Adenylosuccinate [cytoplasm] + 7.93215 prot-A0A8B4BWC7 [unknownCompartment3] => AMP [cytoplasm] + Fumarate [cytoplasm] | several | - | SAMN02745208_01327 | -
R0244_REV: N6-(1,2-Dicarboxyethyl)AMP AMP-lyase (reversible) | AMP [cytoplasm] + Fumarate [cytoplasm] + 4.75929 prot-A0A8B4BWC7 [unknownCompartment3] => Adenylosuccinate [cytoplasm] | several | - | SAMN02745208_01327 | -
R0278_REV: 1-(5-Phosphoribosyl)-5-amino-4-(N-succinocarboxamide)-imidazole (reversible) | AICAR [cytoplasm] + Fumarate [cytoplasm] + 4.75929 prot-A0A8B4BWC7 [unknownCompartment3] => SAICAR [cytoplasm] | several | - | SAMN02745208_01327 | -
R0278: 1-(5-Phosphoribosyl)-5-amino-4-(N-succinocarboxamide)-imidazole | SAICAR [cytoplasm] + 1.84026 prot-A0A8B4BWC7 [unknownCompartment3] => AICAR [cytoplasm] + Fumarate [cytoplasm] | several | - | SAMN02745208_01327 | -
R0279: 10-Formyltetrahydrofolate:5-phosphoribosyl-5-amino-4- | 10-Formyl-THF [cytoplasm] + AICAR [cytoplasm] + 0.877578 prot-A0A8B4BSU8 [unknownCompartment3] => FAICAR [cytoplasm] + Tetrahydrofolate [cytoplasm] | several | - | SAMN02745208_01319 | -
R0279_REV: 10-Formyltetrahydrofolate:5-phosphoribosyl-5-amino-4- (reversible) | FAICAR [cytoplasm] + Tetrahydrofolate [cytoplasm] + 0.893232 prot-A0A8B4BSU8 [unknownCompartment3] => 10-Formyl-THF [cytoplasm] + AICAR [cytoplasm] | several | - | SAMN02745208_01319 | -
R0120_REV: 5,10-Methenyltetrahydrofolate 5-hydrolase(decyclizing) (reversible) | 10-Formyl-THF [cytoplasm] + H+ [cytoplasm] + 0.0631633 prot-A0A8B4BTY6 [unknownCompartment3] => 5-10-Methenyltetrahydrofolate [cytoplasm] + H2O [cytoplasm] | several | - | SAMN02745208_01526 | -
R0116_REV: 5,10-methylenetetrahydrofolate:NADP+ oxidoreductase (reversible) | 5-10-Methenyltetrahydrofolate [cytoplasm] + NADPH [cytoplasm] + 0.0622345 prot-A0A8B4BTY6 [unknownCompartment3] => 5-10-Methylenetetrahydrofolate [cytoplasm] + NADP [cytoplasm] | several | - | SAMN02745208_01526 | -
R0116: 5,10-methylenetetrahydrofolate:NADP+ oxidoreductase | 5-10-Methylenetetrahydrofolate [cytoplasm] + NADP [cytoplasm] + 0.0622345 prot-A0A8B4BTY6 [unknownCompartment3] => 5-10-Methenyltetrahydrofolate [cytoplasm] + NADPH [cytoplasm] | several | - | SAMN02745208_01526 | -
R0120: 5,10-Methenyltetrahydrofolate 5-hydrolase(decyclizing) | 5-10-Methenyltetrahydrofolate [cytoplasm] + H2O [cytoplasm] + 0.0631633 prot-A0A8B4BTY6 [unknownCompartment3] => 10-Formyl-THF [cytoplasm] + H+ [cytoplasm] | several | - | SAMN02745208_01526 | -
R0276: 10-Formyltetrahydrofolate:5-phosphoribosylglycinamide | 10-Formyl-THF [cytoplasm] + GAR [cytoplasm] + 0.150493 prot-A0A8B4BVH7 [unknownCompartment3] => N-Formyl-GAR [cytoplasm] + Tetrahydrofolate [cytoplasm] | several | - | SAMN02745208_01320 | -
R0276_REV: 10-Formyltetrahydrofolate:5-phosphoribosylglycinamide (reversible) | N-Formyl-GAR [cytoplasm] + Tetrahydrofolate [cytoplasm] + 0.150493 prot-A0A8B4BVH7 [unknownCompartment3] => 10-Formyl-THF [cytoplasm] + GAR [cytoplasm] | several | - | SAMN02745208_01320 | -
R0711: R04326 | 5-10-Methenyltetrahydrofolate [cytoplasm] + GAR [cytoplasm] + H2O [cytoplasm] + 0.150493 prot-A0A8B4BVH7 [unknownCompartment3] => H+ [cytoplasm] + N-Formyl-GAR [cytoplasm] + Tetrahydrofolate [cytoplasm] | several | - | SAMN02745208_01320 | -
R0277: 5-Phosphoribosylformylglycinamide:L-glutamine amido-ligase | ATP [cytoplasm] + H2O [cytoplasm] + L-Glutamine [cytoplasm] + N-Formyl-GAR [cytoplasm] + 135.789 prot-A0A8B4BTE9 [unknownCompartment3] + 450.083 prot-A0A8B4BTF6 [unknownCompartment3] + 52.8722 prot-A0A8B4BTV5 [unknownCompartment3] => 5-Phosphoribosylformylglycinamidine [cytoplasm] + ADP [cytoplasm] + L-Glutamate [cytoplasm] + Phosphate [cytoplasm] | several | - | SAMN02745208_01324 and SAMN02745208_01323 and SAMN02745208_01325 | -
R0275: 2-(Formamido)-N1-(5-phosphoribosyl)acetamidine cyclo-ligase | 5-Phosphoribosylformylglycinamidine [cytoplasm] + ATP [cytoplasm] + 2.54689 prot-A0A8B4BST2 [unknownCompartment3] => ADP [cytoplasm] + AIR [cytoplasm] + Phosphate [cytoplasm] | several | - | SAMN02745208_01321 | -
R0282 | AIR [cytoplasm] + ATP [cytoplasm] + CO2 [cytoplasm] + H2O [cytoplasm] + 2.01304 prot-A0A8B4BVH5 [unknownCompartment3] => 5-Carboxyamino-1-5-phospho-D-ribosyl-imidazole [cytoplasm] + ADP [cytoplasm] + Phosphate [cytoplasm] | several | - | SAMN02745208_01328 | -
R0282_REV: R0282 (reversible) | 5-Carboxyamino-1-5-phospho-D-ribosyl-imidazole [cytoplasm] + ADP [cytoplasm] + Phosphate [cytoplasm] + 0.47833 prot-A0A8B4BVH5 [unknownCompartment3] => AIR [cytoplasm] + ATP [cytoplasm] + CO2 [cytoplasm] + H2O [cytoplasm] | several | - | SAMN02745208_01328 | -
R0283: 5-carboxyamino-1-(5-phospho-D-ribosyl)imidazole carboxymutase | 5-Carboxyamino-1-5-phospho-D-ribosyl-imidazole [cytoplasm] + 0.313141 prot-A0A8B4BSV9 [unknownCompartment3] => 5-Phosphoribosyl-4-carboxy-5-aminoimidazole [cytoplasm] | several | - | SAMN02745208_01329 | -
R0280: 1-(5-Phosphoribosyl)-5-amino-4-carboxyimidazole:L-aspartate ligase | 5-Phosphoribosyl-4-carboxy-5-aminoimidazole [cytoplasm] + ATP [cytoplasm] + L-Aspartate [cytoplasm] + 3.41951 prot-A0A8B4BTD4 [unknownCompartment3] => ADP [cytoplasm] + Phosphate [cytoplasm] + SAICAR [cytoplasm] | several | - | SAMN02745208_01326 | -
R0283_REV: 5-carboxyamino-1-(5-phospho-D-ribosyl)imidazole carboxymutase (reversible) | 5-Phosphoribosyl-4-carboxy-5-aminoimidazole [cytoplasm] + 0.313141 prot-A0A8B4BSV9 [unknownCompartment3] => 5-Carboxyamino-1-5-phospho-D-ribosyl-imidazole [cytoplasm] | several | - | SAMN02745208_01329 | -
R0351: L-Glutamate:NADP+ oxidoreductase (transaminating) | 2 L-Glutamate [cytoplasm] + NADP [cytoplasm] + 1.11504 prot-A0A8B4BTU3 [unknownCompartment3] + 0.35354 prot-A0A8B4BTZ1 [unknownCompartment3] => 2-Oxoglutarate [cytoplasm] + H+ [cytoplasm] + L-Glutamine [cytoplasm] + NADPH [cytoplasm] | several | - | SAMN02745208_00672 and SAMN02745208_00674 | -
R0352: L-Glutamate:NAD+ oxidoreductase (deaminating) | 2-Oxoglutarate [cytoplasm] + H+ [cytoplasm] + NADH [cytoplasm] + NH3 [cytoplasm] + 0.0379094 prot-A0A8B4BQS0 [unknownCompartment3] => H2O [cytoplasm] + L-Glutamate [cytoplasm] + NAD [cytoplasm] | several | - | SAMN02745208_00356 | -
R0353: L-Glutamate:ammonia ligase (ADP-forming) | ATP [cytoplasm] + L-Glutamate [cytoplasm] + NH3 [cytoplasm] + 0.267041 prot-A0A8B4BR40 [unknownCompartment3] => ADP [cytoplasm] + L-Glutamine [cytoplasm] + Phosphate [cytoplasm] | several | - | SAMN02745208_00279 | -
R0292: UTP:ammonia ligase(ADP-forming) | ATP [cytoplasm] + H2O [cytoplasm] + L-Glutamine [cytoplasm] + UTP [cytoplasm] + 1.18508 prot-A0A8B4BUX4 [unknownCompartment3] => ADP [cytoplasm] + CTP [cytoplasm] + L-Glutamate [cytoplasm] + Phosphate [cytoplasm] | several | - | SAMN02745208_01851 | -
R0221_EXP_1: CTP:sn-glycerol-3-phosphate cytidylyltransferase | CTP [cytoplasm] + Glycerol-3-phosphate [cytoplasm] + 0.0841903 prot-A0A8B4BW63 [unknownCompartment3] => CDPglycerol [cytoplasm] + PPi [cytoplasm] | several | - | SAMN02745208_02448 | -
R0221_REV_EXP_1: CTP:sn-glycerol-3-phosphate cytidylyltransferase (reversible) | CDPglycerol [cytoplasm] + PPi [cytoplasm] + 1.58278 prot-A0A8B4BW63 [unknownCompartment3] => CTP [cytoplasm] + Glycerol-3-phosphate [cytoplasm] | several | - | SAMN02745208_02448 | -
R0221_EXP_2: CTP:sn-glycerol-3-phosphate cytidylyltransferase | CTP [cytoplasm] + Glycerol-3-phosphate [cytoplasm] + 0.323109 prot-A0A8B4BR01 [unknownCompartment3] => CDPglycerol [cytoplasm] + PPi [cytoplasm] | several | - | SAMN02745208_00574 | -
R0221_REV_EXP_2: CTP:sn-glycerol-3-phosphate cytidylyltransferase (reversible) | CDPglycerol [cytoplasm] + PPi [cytoplasm] + 6.07444 prot-A0A8B4BR01 [unknownCompartment3] => CTP [cytoplasm] + Glycerol-3-phosphate [cytoplasm] | several | - | SAMN02745208_00574 | -
R0225: CTP:phosphatidate cytidyltransferase | CTP [cytoplasm] + Phosphatidate [cytoplasm] + 0.932611 prot-A0A8B4BQI7 [unknownCompartment3] => CDP-diacylglycerol [cytoplasm] + PPi [cytoplasm] | several | - | SAMN02745208_00098 | -
R0226: CDP-diacylglycerol:L-serine 3-phosphatidyltransferase | CDP-diacylglycerol [cytoplasm] + L-Serine [cytoplasm] + 0.204157 prot-A0A8B4BU97 [unknownCompartment3] => CMP [cytoplasm] + Phosphatidylserine [cytoplasm] | several | - | SAMN02745208_00800 | -
R0227: CDP-diacylglycerol:sn-glycerol-3-phosphate 3-phosphatidyltransferase | CDP-diacylglycerol [cytoplasm] + Glycerol-3-phosphate [cytoplasm] + 82.9293 prot-A0A8B4BSP6 [unknownCompartment3] => CMP [cytoplasm] + Phosphatidylglycerophosphate [cytoplasm] | several | - | SAMN02745208_00060 | -
R0228: Phosphatidylglycerophosphate phosphohydrolase | H2O [cytoplasm] + Phosphatidylglycerophosphate [cytoplasm] + 0.21397 prot-A0A8B4BV99 [unknownCompartment3] => Phosphate [cytoplasm] + Phosphatidylglycerol [cytoplasm] | several | - | SAMN02745208_01997 | -
R0218_REV: Phosphatidylglycerol:membrane-derived-oligosaccharide-D-glucose glycerophosphotransferase (reversible) | Diglucosyldiacylglycerol [cytoplasm] + Phosphatidylglycerol [cytoplasm] + 0.435243 prot-A0A8B4BXS5 [unknownCompartment3] => 1-2-Diacyl-sn-glycerol [cytoplasm] + Glycerophosphoglycoglycerolipid [cytoplasm] | several | - | SAMN02745208_02947 | -
R0215: ATP:1,2-diacylglycerol 3-phosphotransferase | 1-2-Diacyl-sn-glycerol [cytoplasm] + ATP [cytoplasm] + 0.403647 prot-A0A8B4BVF8 [unknownCompartment3] => ADP [cytoplasm] + Phosphatidate [cytoplasm] | several | - | SAMN02745208_01298 | -
R0215_REV: ATP:1,2-diacylglycerol 3-phosphotransferase (reversible) | ADP [cytoplasm] + Phosphatidate [cytoplasm] + 0.403647 prot-A0A8B4BVF8 [unknownCompartment3] => 1-2-Diacyl-sn-glycerol [cytoplasm] + ATP [cytoplasm] | several | - | SAMN02745208_01298 | -
R0216: UDP-alpha-D-glucose:1,2-diacyl-sn-glycerol 3-beta-D-glucosyltransferase | 1-2-Diacyl-sn-glycerol [cytoplasm] + UDP-glucose [cytoplasm] + 11.6143 prot-A0A8B4BZ52 [unknownCompartment3] => Monoglucosyldiacylglycerol [cytoplasm] + UDP [cytoplasm] | several | - | SAMN02745208_02751 | -
R0217: UDP-alpha-D-glucose:1,2-diacyl-3-O-(beta-D-glucopyranosyl)-sn-glycerol 6-glucosyltransferase | Monoglucosyldiacylglycerol [cytoplasm] + UDP-glucose [cytoplasm] + 11.6143 prot-A0A8B4BZ52 [unknownCompartment3] => Diglucosyldiacylglycerol [cytoplasm] + UDP [cytoplasm] | several | - | SAMN02745208_02751 | -
R0218: Phosphatidylglycerol:membrane-derived-oligosaccharide-D-glucose glycerophosphotransferase | 1-2-Diacyl-sn-glycerol [cytoplasm] + Glycerophosphoglycoglycerolipid [cytoplasm] + 0.435243 prot-A0A8B4BXS5 [unknownCompartment3] => Diglucosyldiacylglycerol [cytoplasm] + Phosphatidylglycerol [cytoplasm] | several | - | SAMN02745208_02947 | -
R0233_EXP_1: R0233 | 2 Phosphatidylglycerol [cytoplasm] + 0.265234 prot-A0A8B4BUW2 [unknownCompartment3] => Cardiolipin [cytoplasm] + Glycerol [cytoplasm] | several | - | SAMN02745208_01841 | -
R0211: ATP:glycerol 3-phosphotransferase | ATP [cytoplasm] + Glycerol [cytoplasm] + 0.00311916 prot-A0A8B4C0S0 [unknownCompartment3] => ADP [cytoplasm] + Glycerol-3-phosphate [cytoplasm] | several | - | SAMN02745208_02853 | -
R0219_REV: sn-Glycerol-3-phosphate:NAD+ 2-oxidoreductase (reversible) | Glycerol-3-phosphate [cytoplasm] + NAD [cytoplasm] + 0.459936 prot-A0A8B4BR60 [unknownCompartment3] => Glycerone-phosphate [cytoplasm] + H+ [cytoplasm] + NADH [cytoplasm] | several | - | SAMN02745208_00345 | -
R0060_REV: L-Rhamnulose-1-phosphate lactaldehyde-lyase (reversible) | Glycerone-phosphate [cytoplasm] + L-Lactaldehyde [cytoplasm] + 0.0540905 prot-A0A8B4BVG8 [unknownCompartment3] => L-Rhamnulose-1-phosphate [cytoplasm] | several | - | SAMN02745208_01628 | -
R0060: L-Rhamnulose-1-phosphate lactaldehyde-lyase | L-Rhamnulose-1-phosphate [cytoplasm] + 0.0540905 prot-A0A8B4BVG8 [unknownCompartment3] => Glycerone-phosphate [cytoplasm] + L-Lactaldehyde [cytoplasm] | several | - | SAMN02745208_01628 | -
R0062_REV_EXP_1: D-Fructose 1-phosphate D-glyceraldehyde-3-phosphate-lyase (reversible) | D-Glyceraldehyde [cytoplasm] + Glycerone-phosphate [cytoplasm] + 0.142705 prot-A0A8B4BY51 [unknownCompartment3] => D-fructose-1-phosphate [cytoplasm] | several | - | SAMN02745208_02362 | -
R0059: ATP:D-fructose-1-phosphate 6-phosphotransferase | ATP [cytoplasm] + D-fructose-1-phosphate [cytoplasm] + 456.458 prot-A0A8B4BUC9 [unknownCompartment3] => ADP [cytoplasm] + D-Fructose1-6-bisphosphate [cytoplasm] | several | - | SAMN02745208_01507 | -
R0062_EXP_1: D-Fructose 1-phosphate D-glyceraldehyde-3-phosphate-lyase | D-fructose-1-phosphate [cytoplasm] + 0.142705 prot-A0A8B4BY51 [unknownCompartment3] => D-Glyceraldehyde [cytoplasm] + Glycerone-phosphate [cytoplasm] | several | - | SAMN02745208_02362 | -
R0062_REV_EXP_2: D-Fructose 1-phosphate D-glyceraldehyde-3-phosphate-lyase (reversible) | D-Glyceraldehyde [cytoplasm] + Glycerone-phosphate [cytoplasm] + 0.131486 prot-A0A8B4BYP2 [unknownCompartment3] => D-fructose-1-phosphate [cytoplasm] | several | - | SAMN02745208_02692 | -
R0062_EXP_2: D-Fructose 1-phosphate D-glyceraldehyde-3-phosphate-lyase | D-fructose-1-phosphate [cytoplasm] + 0.131486 prot-A0A8B4BYP2 [unknownCompartment3] => D-Glyceraldehyde [cytoplasm] + Glycerone-phosphate [cytoplasm] | several | - | SAMN02745208_02692 | -
R0214: D-Glyceraldehyde:NAD+ oxidoreductase | D-Glyceraldehyde [cytoplasm] + H2O [cytoplasm] + NAD [cytoplasm] + 0.0608854 prot-A0A8B4BWS1 [unknownCompartment3] => Glycerate [cytoplasm] + H+ [cytoplasm] + NADH [cytoplasm] | several | - | SAMN02745208_02379 | -
R0665: tartronate semialdehyde reductase | Glycerate [cytoplasm] + NAD [cytoplasm] + 0.162573 prot-A0A8B4BR10 [unknownCompartment3] => 2-Hydroxy-3-oxopropanoate [cytoplasm] + H+ [cytoplasm] + NADH [cytoplasm] | several | - | SAMN02745208_00447 | -
R0665_REV: tartronate semialdehyde reductase (reversible) | 2-Hydroxy-3-oxopropanoate [cytoplasm] + H+ [cytoplasm] + NADH [cytoplasm] + 0.335015 prot-A0A8B4BR10 [unknownCompartment3] => Glycerate [cytoplasm] + NAD [cytoplasm] | several | - | SAMN02745208_00447 | -
R0764: glycerate 2-kinase | ATP [cytoplasm] + Glycerate [cytoplasm] + 0.396105 prot-A0A8B4BXH3 [unknownCompartment3] => 2-Phospho-D-glycerate [cytoplasm] + ADP [cytoplasm] | several | - | SAMN02745208_02820 | -
R0003: 2-Phospho-D-glycerate hydro-lyase | 2-Phospho-D-glycerate [cytoplasm] + 0.159328 prot-A0A8B4BWG0 [unknownCompartment3] => H2O [cytoplasm] + Phosphoenolpyruvate [cytoplasm] | several | - | SAMN02745208_02562 | -
R0001: ATP:pyruvate O2-phosphotransferase | ADP [cytoplasm] + Phosphoenolpyruvate [cytoplasm] + 0.00543574 prot-A0A8B4BQC4 [unknownCompartment3] => ATP [cytoplasm] + Pyruvate [cytoplasm] | several | - | SAMN02745208_00147 | -
R0093_EXP_1: pyruvate:thiamin diphosphate acetaldehydetransferase | Pyruvate [cytoplasm] + TPP [cytoplasm] + 0.0205498 prot-A0A8B4BU27 [unknownCompartment3] + 0.0208768 prot-A0A8B4BX40 [unknownCompartment3] => 2-Hydroxyethyl-ThPP [cytoplasm] + CO2 [cytoplasm] | several | - | SAMN02745208_01570 and SAMN02745208_01571 | -
R0022_EXP_2: 2-(alpha-Hydroxyethyl)thiamine diphosphate:lipoamide | 2-Hydroxyethyl-ThPP [cytoplasm] + Lipoamide [cytoplasm] + 0.0235848 prot-A0A8B4BT43 [unknownCompartment3] + 0.0203561 prot-A0A8B4BTQ4 [unknownCompartment3] => S-Acetyldihydrolipoamide [cytoplasm] + TPP [cytoplasm] | several | - | SAMN02745208_00428 and SAMN02745208_00429 | -
R0020_EXP_2: acetyl-CoA:enzyme N6-(dihydrolipoyl)lysine S-acetyltransferase | CoA [cytoplasm] + S-Acetyldihydrolipoamide [cytoplasm] + 4.96296 prot-A0A8B4BW41 [unknownCompartment3] => Acetyl-CoA [cytoplasm] + Dihydrolipoamide [cytoplasm] | several | - | SAMN02745208_01572 | -
R0147 | ATP [cytoplasm] + Acetyl-CoA [cytoplasm] + CO2 [cytoplasm] + H2O [cytoplasm] + 0.33565 prot-A0A8B4BQA5 [unknownCompartment3] + 0.299686 prot-A0A8B4BT01 [unknownCompartment3] + 0.164212 prot-A0A8B4BVZ7 [unknownCompartment3] + 0.456506 prot-A0A8B4BWZ9 [unknownCompartment3] => ADP [cytoplasm] + Malonyl-CoA [cytoplasm] + Phosphate [cytoplasm] | several | - | SAMN02745208_01529 and SAMN02745208_01530 and SAMN02745208_00149 and SAMN02745208_00150 | -
R0148: Malonyl-CoA:[acyl-carrier-protein] S-malonyltransferase | ACP [cytoplasm] + Malonyl-CoA [cytoplasm] + 0.0903611 prot-A0A8B4BWV4 [unknownCompartment3] => CoA [cytoplasm] + Malonyl-ACP [cytoplasm] | several | - | SAMN02745208_01889 | -
R0148_REV: Malonyl-CoA:[acyl-carrier-protein] S-malonyltransferase (reversible) | CoA [cytoplasm] + Malonyl-ACP [cytoplasm] + 0.00571906 prot-A0A8B4BWV4 [unknownCompartment3] => ACP [cytoplasm] + Malonyl-CoA [cytoplasm] | several | - | SAMN02745208_01889 | -
R0660: acetyl-CoA:ACP transacylase | ACP [cytoplasm] + Acetyl-CoA [cytoplasm] + 4.96667 prot-A0A8B4BWV6 [unknownCompartment3] => Acetyl-ACP [cytoplasm] + CoA [cytoplasm] | several | - | SAMN02745208_02725 | -
R0149_EXP_1: Acyl-[acyl-carrier-protein]:malonyl-[acyl-carrier-protein] C-acyltransferase (decarboxylating) | Acetyl-ACP [cytoplasm] + Malonyl-ACP [cytoplasm] + 417.529 prot-A0A8B4BZY5 [unknownCompartment3] => ACP [cytoplasm] + Acetoacetyl-ACP [cytoplasm] + CO2 [cytoplasm] | several | - | SAMN02745208_03068 | -
R0661: [acp] S-malonyltransferase;malonyl CoA-acyl carrier protein transacylase;malonyl CoA-acyl carrier protein transacylase, mitochondrial;[acyl-carrier protein] S-malonyltransferase;malonyl-CoA:ACP transacylase;[acyl-carrier-protein] S-malonyltransferase | ACP [cytoplasm] + Malonyl-CoA [cytoplasm] + 0.0903611 prot-A0A8B4BWV4 [unknownCompartment3] => CoA [cytoplasm] + Malonyl-ACP [cytoplasm] | several | - | SAMN02745208_01889 | -
R0149_EXP_2: Acyl-[acyl-carrier-protein]:malonyl-[acyl-carrier-protein] C-acyltransferase (decarboxylating) | Acetyl-ACP [cytoplasm] + Malonyl-ACP [cytoplasm] + 420.249 prot-A0A8B4BXH0 [unknownCompartment3] => ACP [cytoplasm] + Acetoacetyl-ACP [cytoplasm] + CO2 [cytoplasm] | several | - | SAMN02745208_02726 | -
R0724_REV_EXP_1: hexanoyl-[acyl-carrier protein]:malonyl-[acyl-carrier-protein] C-acyltransferase (decarboxylating) (reversible) | 3-Oxooctanoyl-ACP [cytoplasm] + ACP [cytoplasm] + CO2 [cytoplasm] + 0.0219752 prot-A0A8B4BZY5 [unknownCompartment3] => Hexanoyl-ACP [cytoplasm] + Malonyl-ACP [cytoplasm] | several | - | SAMN02745208_03068 | -
R0166: hexanoyl-[acp]:NAD+ trans-2-oxidoreductase | Hexanoyl-ACP [cytoplasm] + NAD [cytoplasm] + 0.0604924 prot-A0A8B4BSM3 [unknownCompartment3] => H+ [cytoplasm] + NADH [cytoplasm] + trans-Hex-2-enoyl-ACP [cytoplasm] | several | - | SAMN02745208_00847 | -
R0166_REV: hexanoyl-[acp]:NAD+ trans-2-oxidoreductase (reversible) | H+ [cytoplasm] + NADH [cytoplasm] + trans-Hex-2-enoyl-ACP [cytoplasm] + 0.0604924 prot-A0A8B4BSM3 [unknownCompartment3] => Hexanoyl-ACP [cytoplasm] + NAD [cytoplasm] | several | - | SAMN02745208_00847 | -
R0167_EXP_1: hexanoyl-[acyl-carrier protein]:malonyl-[acyl-carrier-protein] C-acyltransferase (decarboxylating) | Hexanoyl-ACP [cytoplasm] + Malonyl-ACP [cytoplasm] + 417.529 prot-A0A8B4BZY5 [unknownCompartment3] => 3-Oxooctanoyl-ACP [cytoplasm] + ACP [cytoplasm] + CO2 [cytoplasm] | several | - | SAMN02745208_03068 | -
R0155_EXP_1: (3R)-3-Hydroxyoctanoyl-[acyl-carrier-protein]:NADP+ oxidoreductase | 3-Oxooctanoyl-ACP [cytoplasm] + H+ [cytoplasm] + NADPH [cytoplasm] + 0.0210924 prot-A0A8B4BUJ7 [unknownCompartment3] => (3R)-3-Hydroxyoctanoyl-ACP [cytoplasm] + NADP [cytoplasm] | several | - | SAMN02745208_01890 | -
R0155_REV_EXP_1: (3R)-3-Hydroxyoctanoyl-[acyl-carrier-protein]:NADP+ oxidoreductase (reversible) | (3R)-3-Hydroxyoctanoyl-ACP [cytoplasm] + NADP [cytoplasm] + 0.0210924 prot-A0A8B4BUJ7 [unknownCompartment3] => 3-Oxooctanoyl-ACP [cytoplasm] + H+ [cytoplasm] + NADPH [cytoplasm] | several | - | SAMN02745208_01890 | -
R0155_EXP_2: (3R)-3-Hydroxyoctanoyl-[acyl-carrier-protein]:NADP+ oxidoreductase | 3-Oxooctanoyl-ACP [cytoplasm] + H+ [cytoplasm] + NADPH [cytoplasm] + 0.0206927 prot-A0A8B4BQ30 [unknownCompartment3] => (3R)-3-Hydroxyoctanoyl-ACP [cytoplasm] + NADP [cytoplasm] | several | - | SAMN02745208_00064 | -
R0155_REV_EXP_2: (3R)-3-Hydroxyoctanoyl-[acyl-carrier-protein]:NADP+ oxidoreductase (reversible) | (3R)-3-Hydroxyoctanoyl-ACP [cytoplasm] + NADP [cytoplasm] + 0.0206927 prot-A0A8B4BQ30 [unknownCompartment3] => 3-Oxooctanoyl-ACP [cytoplasm] + H+ [cytoplasm] + NADPH [cytoplasm] | several | - | SAMN02745208_00064 | -
R0155_EXP_3: (3R)-3-Hydroxyoctanoyl-[acyl-carrier-protein]:NADP+ oxidoreductase | 3-Oxooctanoyl-ACP [cytoplasm] + H+ [cytoplasm] + NADPH [cytoplasm] + 0.0218491 prot-A0A8B4BW44 [unknownCompartment3] => (3R)-3-Hydroxyoctanoyl-ACP [cytoplasm] + NADP [cytoplasm] | several | - | SAMN02745208_02251 | -
R0155_REV_EXP_3: (3R)-3-Hydroxyoctanoyl-[acyl-carrier-protein]:NADP+ oxidoreductase (reversible) | (3R)-3-Hydroxyoctanoyl-ACP [cytoplasm] + NADP [cytoplasm] + 0.0218491 prot-A0A8B4BW44 [unknownCompartment3] => 3-Oxooctanoyl-ACP [cytoplasm] + H+ [cytoplasm] + NADPH [cytoplasm] | several | - | SAMN02745208_02251 | -
R0155_EXP_4: (3R)-3-Hydroxyoctanoyl-[acyl-carrier-protein]:NADP+ oxidoreductase | 3-Oxooctanoyl-ACP [cytoplasm] + H+ [cytoplasm] + NADPH [cytoplasm] + 0.0221634 prot-A0A8B4C137 [unknownCompartment3] => (3R)-3-Hydroxyoctanoyl-ACP [cytoplasm] + NADP [cytoplasm] | several | - | SAMN02745208_02970 | -
R0155_REV_EXP_4: (3R)-3-Hydroxyoctanoyl-[acyl-carrier-protein]:NADP+ oxidoreductase (reversible) | (3R)-3-Hydroxyoctanoyl-ACP [cytoplasm] + NADP [cytoplasm] + 0.0221634 prot-A0A8B4C137 [unknownCompartment3] => 3-Oxooctanoyl-ACP [cytoplasm] + H+ [cytoplasm] + NADPH [cytoplasm] | several | - | SAMN02745208_02970 | -
R0155_EXP_5: (3R)-3-Hydroxyoctanoyl-[acyl-carrier-protein]:NADP+ oxidoreductase | 3-Oxooctanoyl-ACP [cytoplasm] + H+ [cytoplasm] + NADPH [cytoplasm] + 0.0226622 prot-A0A8B4BTS2 [unknownCompartment3] => (3R)-3-Hydroxyoctanoyl-ACP [cytoplasm] + NADP [cytoplasm] | several | - | SAMN02745208_00448 | -
R0155_REV_EXP_5: (3R)-3-Hydroxyoctanoyl-[acyl-carrier-protein]:NADP+ oxidoreductase (reversible) | (3R)-3-Hydroxyoctanoyl-ACP [cytoplasm] + NADP [cytoplasm] + 0.0226622 prot-A0A8B4BTS2 [unknownCompartment3] => 3-Oxooctanoyl-ACP [cytoplasm] + H+ [cytoplasm] + NADPH [cytoplasm] | several | - | SAMN02745208_00448 | -
R0716: (R)-3-hydroxyoctanoyl-[acp] reductase;(R)-3-hydroxyoctanoyl-[acyl-carrier-protein]:NADP+ oxidoreductase;3-oxooctanoyl-[acyl-carrier protein] reductase | 3-Oxooctanoyl-ACP [cytoplasm] + H+ [cytoplasm] + NADPH [cytoplasm] + 0.0210924 prot-A0A8B4BUJ7 [unknownCompartment3] => (3R)-3-Hydroxyoctanoyl-ACP [cytoplasm] + NADP [cytoplasm] | several | - | SAMN02745208_01890 | -
R0156: (3R)-3-Hydroxybutanoyl-[acyl-carrier-protein] hydro-lyase; (3R)-3-Hydroxyoctanoyl-[acyl-carrier-protein] hydro-lyase | (3R)-3-Hydroxyoctanoyl-ACP [cytoplasm] + 0.0897635 prot-A0A8B4BUY0 [unknownCompartment3] => H2O [cytoplasm] + trans-Oct-2-enoyl-ACP [cytoplasm] | several | - | SAMN02745208_02022 | -
R0168_REV: octanoyl-[acp]:NAD+ trans-2-oxidoreductase (reversible) | H+ [cytoplasm] + NADH [cytoplasm] + trans-Oct-2-enoyl-ACP [cytoplasm] + 0.0604924 prot-A0A8B4BSM3 [unknownCompartment3] => NAD [cytoplasm] + Octanoyl-ACP [cytoplasm] | several | - | SAMN02745208_00847 | -
R0168: octanoyl-[acp]:NAD+ trans-2-oxidoreductase | NAD [cytoplasm] + Octanoyl-ACP [cytoplasm] + 0.0604924 prot-A0A8B4BSM3 [unknownCompartment3] => H+ [cytoplasm] + NADH [cytoplasm] + trans-Oct-2-enoyl-ACP [cytoplasm] | several | - | SAMN02745208_00847 | -
R0169_EXP_1: Octanoyl-[acyl-carrier protein]:malonyl-[acyl-carrier-protein] C-acyltransferase (decarboxylating) | Malonyl-ACP [cytoplasm] + Octanoyl-ACP [cytoplasm] + 41.7529 prot-A0A8B4BZY5 [unknownCompartment3] => 3-Oxodecanoyl-ACP [cytoplasm] + ACP [cytoplasm] + CO2 [cytoplasm] | several | - | SAMN02745208_03068 | -
R0153_REV_EXP_1: (3R)-3-Hydroxydecanoyl-[acyl-carrier-protein]:NADP+ oxidoreductase (reversible) | 3-Oxodecanoyl-ACP [cytoplasm] + H+ [cytoplasm] + NADPH [cytoplasm] + 0.0210924 prot-A0A8B4BUJ7 [unknownCompartment3] => (3R)-3-Hydroxydecanoyl-ACP [cytoplasm] + NADP [cytoplasm] | several | - | SAMN02745208_01890 | -
R0153_EXP_1: (3R)-3-Hydroxydecanoyl-[acyl-carrier-protein]:NADP+ oxidoreductase | (3R)-3-Hydroxydecanoyl-ACP [cytoplasm] + NADP [cytoplasm] + 0.0210924 prot-A0A8B4BUJ7 [unknownCompartment3] => 3-Oxodecanoyl-ACP [cytoplasm] + H+ [cytoplasm] + NADPH [cytoplasm] | several | - | SAMN02745208_01890 | -
R0153_REV_EXP_2: (3R)-3-Hydroxydecanoyl-[acyl-carrier-protein]:NADP+ oxidoreductase (reversible) | 3-Oxodecanoyl-ACP [cytoplasm] + H+ [cytoplasm] + NADPH [cytoplasm] + 0.0206927 prot-A0A8B4BQ30 [unknownCompartment3] => (3R)-3-Hydroxydecanoyl-ACP [cytoplasm] + NADP [cytoplasm] | several | - | SAMN02745208_00064 | -
R0153_EXP_2: (3R)-3-Hydroxydecanoyl-[acyl-carrier-protein]:NADP+ oxidoreductase | (3R)-3-Hydroxydecanoyl-ACP [cytoplasm] + NADP [cytoplasm] + 0.0206927 prot-A0A8B4BQ30 [unknownCompartment3] => 3-Oxodecanoyl-ACP [cytoplasm] + H+ [cytoplasm] + NADPH [cytoplasm] | several | - | SAMN02745208_00064 | -
R0153_REV_EXP_3: (3R)-3-Hydroxydecanoyl-[acyl-carrier-protein]:NADP+ oxidoreductase (reversible) | 3-Oxodecanoyl-ACP [cytoplasm] + H+ [cytoplasm] + NADPH [cytoplasm] + 0.0218491 prot-A0A8B4BW44 [unknownCompartment3] => (3R)-3-Hydroxydecanoyl-ACP [cytoplasm] + NADP [cytoplasm] | several | - | SAMN02745208_02251 | -
R0153_EXP_3: (3R)-3-Hydroxydecanoyl-[acyl-carrier-protein]:NADP+ oxidoreductase | (3R)-3-Hydroxydecanoyl-ACP [cytoplasm] + NADP [cytoplasm] + 0.0218491 prot-A0A8B4BW44 [unknownCompartment3] => 3-Oxodecanoyl-ACP [cytoplasm] + H+ [cytoplasm] + NADPH [cytoplasm] | several | - | SAMN02745208_02251 | -
R0153_REV_EXP_4: (3R)-3-Hydroxydecanoyl-[acyl-carrier-protein]:NADP+ oxidoreductase (reversible) | 3-Oxodecanoyl-ACP [cytoplasm] + H+ [cytoplasm] + NADPH [cytoplasm] + 0.0221634 prot-A0A8B4C137 [unknownCompartment3] => (3R)-3-Hydroxydecanoyl-ACP [cytoplasm] + NADP [cytoplasm] | several | - | SAMN02745208_02970 | -
R0153_EXP_4: (3R)-3-Hydroxydecanoyl-[acyl-carrier-protein]:NADP+ oxidoreductase | (3R)-3-Hydroxydecanoyl-ACP [cytoplasm] + NADP [cytoplasm] + 0.0221634 prot-A0A8B4C137 [unknownCompartment3] => 3-Oxodecanoyl-ACP [cytoplasm] + H+ [cytoplasm] + NADPH [cytoplasm] | several | - | SAMN02745208_02970 | -
R0153_REV_EXP_5: (3R)-3-Hydroxydecanoyl-[acyl-carrier-protein]:NADP+ oxidoreductase (reversible) | 3-Oxodecanoyl-ACP [cytoplasm] + H+ [cytoplasm] + NADPH [cytoplasm] + 0.0226622 prot-A0A8B4BTS2 [unknownCompartment3] => (3R)-3-Hydroxydecanoyl-ACP [cytoplasm] + NADP [cytoplasm] | several | - | SAMN02745208_00448 | -
R0153_EXP_5: (3R)-3-Hydroxydecanoyl-[acyl-carrier-protein]:NADP+ oxidoreductase | (3R)-3-Hydroxydecanoyl-ACP [cytoplasm] + NADP [cytoplasm] + 0.0226622 prot-A0A8B4BTS2 [unknownCompartment3] => 3-Oxodecanoyl-ACP [cytoplasm] + H+ [cytoplasm] + NADPH [cytoplasm] | several | - | SAMN02745208_00448 | -
R0154: (3R)-3-Hydroxybutanoyl-[acyl-carrier-protein] hydro-lyase | (3R)-3-Hydroxydecanoyl-ACP [cytoplasm] + 0.0897635 prot-A0A8B4BUY0 [unknownCompartment3] => H2O [cytoplasm] + trans-Dec-2-enoyl-ACP [cytoplasm] | several | - | SAMN02745208_02022 | -
R0170_REV: decanoyl-[acp]:NAD+ trans-2-oxidoreductase (reversible) | H+ [cytoplasm] + NADH [cytoplasm] + trans-Dec-2-enoyl-ACP [cytoplasm] + 0.0604924 prot-A0A8B4BSM3 [unknownCompartment3] => Decanoyl-ACP [cytoplasm] + NAD [cytoplasm] | several | - | SAMN02745208_00847 | -
R0170: decanoyl-[acp]:NAD+ trans-2-oxidoreductase | Decanoyl-ACP [cytoplasm] + NAD [cytoplasm] + 0.0604924 prot-A0A8B4BSM3 [unknownCompartment3] => H+ [cytoplasm] + NADH [cytoplasm] + trans-Dec-2-enoyl-ACP [cytoplasm] | several | - | SAMN02745208_00847 | -
R0171_EXP_1: Decanoyl-[acyl-carrier protein]:malonyl-[acyl-carrier-protein] C-acyltransferase (decarboxylating) | Decanoyl-ACP [cytoplasm] + Malonyl-ACP [cytoplasm] + 41.7529 prot-A0A8B4BZY5 [unknownCompartment3] => 3-Oxododecanoyl-ACP [cytoplasm] + ACP [cytoplasm] + CO2 [cytoplasm] | several | - | SAMN02745208_03068 | -
R0172_REV_EXP_1: (3R)-3-Hydroxydodecanoyl-[acyl-carrier-protein]:NADP+ oxidoreductase (reversible) | 3-Oxododecanoyl-ACP [cytoplasm] + H+ [cytoplasm] + NADPH [cytoplasm] + 0.0210924 prot-A0A8B4BUJ7 [unknownCompartment3] => (R)-3-Hydroxydodecanoyl-ACP [cytoplasm] + NADP [cytoplasm] | several | - | SAMN02745208_01890 | -
R0172_EXP_1: (3R)-3-Hydroxydodecanoyl-[acyl-carrier-protein]:NADP+ oxidoreductase | (R)-3-Hydroxydodecanoyl-ACP [cytoplasm] + NADP [cytoplasm] + 0.0210924 prot-A0A8B4BUJ7 [unknownCompartment3] => 3-Oxododecanoyl-ACP [cytoplasm] + H+ [cytoplasm] + NADPH [cytoplasm] | several | - | SAMN02745208_01890 | -
R0172_REV_EXP_2: (3R)-3-Hydroxydodecanoyl-[acyl-carrier-protein]:NADP+ oxidoreductase (reversible) | 3-Oxododecanoyl-ACP [cytoplasm] + H+ [cytoplasm] + NADPH [cytoplasm] + 0.0206927 prot-A0A8B4BQ30 [unknownCompartment3] => (R)-3-Hydroxydodecanoyl-ACP [cytoplasm] + NADP [cytoplasm] | several | - | SAMN02745208_00064 | -
R0172_EXP_2: (3R)-3-Hydroxydodecanoyl-[acyl-carrier-protein]:NADP+ oxidoreductase | (R)-3-Hydroxydodecanoyl-ACP [cytoplasm] + NADP [cytoplasm] + 0.0206927 prot-A0A8B4BQ30 [unknownCompartment3] => 3-Oxododecanoyl-ACP [cytoplasm] + H+ [cytoplasm] + NADPH [cytoplasm] | several | - | SAMN02745208_00064 | -